One subsystem of bin51.fa_assembly.RAST.mdl (vicru93/Community-scale-metabolic-modelling-in-AD), a genome-scale metabolic model of an organism or community that the file does not name: 7 reactions and 4 genes.
The model file names no subsystems; reactions are grouped by the subsystem or pathway that their identifiers have in BiGG, VMH, KEGG or MetaCyc, so a group may be only a fragment of its pathway.

1. ammonia:NAD+ oxidoreductase, EC 1.7.99.1, 1.7.1.10
   H2O + NAD + NH3 <-> NADH + 2 H+ + Hydroxylamine  (cytosol)
   Genes: bin51.fa_assembly.RAST.CDS.1886_mRNA and bin51.fa_assembly.RAST.CDS.1886

2. carbamate hydro-lyase, EC 3.5.1.110, 4.2.1.104
   2 H+ + Carbamate -> CO2 + NH3  (cytosol)

3. carbonate hydro-lyase (carbon-dioxide-forming), EC 4.2.1.1
   H2O + CO2 -> H+ + H2CO3  (cytosol)

4. nitrite Reductase (Menaquinole-8, periplasm)
   2 H2O + NH3 + 3 Menaquinone 8 -> 2 H+ + Nitrite + 3 Menaquinol 8  (cytosol)

5. ammonium-hydroxide:NADP+ oxidoreductase, EC 1.7.1.15, 1.7.1.4, 1.6.6.-
   3 NADH + 5 H+ + Nitrite -> 2 H2O + 3 NAD + NH3  (cytosol)
   Genes: bin51.fa_assembly.RAST.CDS.1926_mRNA and bin51.fa_assembly.RAST.CDS.1926

6. Nitrite reductase (NAD(P)H), EC 1.7.1.4
   3 NADPH + 5 H+ + Nitrite -> 2 H2O + 3 NADP + NH3  (cytosol)
   Genes: bin51.fa_assembly.RAST.CDS.1926_mRNA and bin51.fa_assembly.RAST.CDS.1926

7. ammonia:ferricytochrome-c oxidoreductase, EC 1.7.2.2
   8 H+ + Nitrite + 6 Cytochrome c2+ -> 2 H2O + NH3 + 6 Cytochrome c3+  (cytosol)

Subsystem: Nitrogen metabolism